One subsystem of Leptolyngbya_sp.O-77 (paromita98/RECONSTRUCTION-OF-GENOME-SCALE-METABOLIC-MODEL), a genome-scale metabolic model of an organism or community that the file does not name: 16 reactions and 2 genes.

1. Adenosine aminohydrolase, EC 3.5.4.4
   H2O + H+ + Adenosine → NH3 + Inosine  (cytosol)
   Genes: NZ_AP017367_1_1898637_1899503

2. inosine:phosphate alpha-D-ribosyltransferase, EC 2.4.2.1
   Phosphate + Inosine ⇌ Ribose 1-phosphate + HYXN  (cytosol)
   Genes: NZ_AP017367_1_1898637_1899503

3. Deoxyinosine:orthophosphate ribosyltransferase, EC 2.4.2.1
   Phosphate + Deoxyinosine ⇌ HYXN + deoxyribose-1-phosphate  (cytosol)
   Genes: NZ_AP017367_1_1898637_1899503

4. Deoxyguanosine:orthophosphate ribosyltransferase, EC 2.4.2.1
   Phosphate + Deoxyguanosine ⇌ Guanine + deoxyribose-1-phosphate  (cytosol)
   Genes: NZ_AP017367_1_1898637_1899503

5. guanosine:phosphate alpha-D-ribosyltransferase, EC 2.4.2.1
   Phosphate + Guanosine ⇌ Ribose 1-phosphate + Guanine  (cytosol)
   Genes: NZ_AP017367_1_1898637_1899503

6. D-Ribose 1,5-phosphomutase, EC 5.4.2.2, 2.7.5.1
   Ribose 1-phosphate ⇌ ribose-5-phosphate  (cytosol)
   Genes: NZ_AP017367_1_5402901_5401276

7. Adenosine:phosphate alpha-D-ribosyltransferase, EC 2.4.2.1
   Phosphate + Adenosine ⇌ Adenine + Ribose 1-phosphate  (cytosol)
   Genes: NZ_AP017367_1_1898637_1899503

8. Deoxyadenosine:orthophosphate ribosyltransferase, EC 2.4.2.1
   Phosphate + Deoxyadenosine ⇌ Adenine + deoxyribose-1-phosphate  (cytosol)
   Genes: NZ_AP017367_1_1898637_1899503

9. deoxyuridine:orthophosphate 2-deoxy-D-ribosyltransferase, EC 2.4.2.1
   Phosphate + Deoxyuridine ⇌ Uracil + deoxyribose-1-phosphate  (cytosol)
   Genes: NZ_AP017367_1_1898637_1899503

10. 2-Deoxy-D-ribose 1-phosphate 1,5-phosphomutase, EC 5.4.2.7, 2.7.5.6
   deoxyribose-1-phosphate ⇌ deoxyribose-5-phosphate  (cytosol)

11. purine-nucleoside:phosphate ribosyltransferase, EC 2.4.2.1
   Phosphate + Nebularine ⇌ Ribose 1-phosphate + Purine  (cytosol)
   Genes: NZ_AP017367_1_1898637_1899503

12. D-Ribose 1,5-phosphomutase, EC 5.4.2.2, 2.7.5.1
   Ribose 1-phosphate ⇌ alpha-D-Ribose 5-phosphate  (cytosol)
   Genes: NZ_AP017367_1_5402901_5401276

13. N-Ribosylnicotinamide:orthophosphate ribosyltransferase, EC 2.4.2.1
   Phosphate + N-Ribosylnicotinamide → H+ + Ribose 1-phosphate + Nicotinamide  (cytosol)
   Genes: NZ_AP017367_1_1898637_1899503

14. Nicotinate D-ribonucleoside:orthophosphate ribosyltransferase, EC 2.4.2.1
   Phosphate + Nicotinate D-ribonucleoside → H+ + Ribose 1-phosphate + Niacin  (cytosol)
   Genes: NZ_AP017367_1_1898637_1899503

15. Xanthosine:orthophosphate ribosyltransferase, EC 2.4.2.1
   Phosphate + Xanthosine → Ribose 1-phosphate + XAN  (cytosol)
   Genes: NZ_AP017367_1_1898637_1899503

16. Deoxyadenosine aminohydrolase, EC 3.5.4.4
   H2O + H+ + Deoxyadenosine → NH3 + Deoxyinosine  (cytosol)
   Genes: NZ_AP017367_1_1898637_1899503

Subsystem: purine ribonucleosides degradation